Lipopolysaccharide biosynthesis in Capnocytophaga ochracea DSM 7271
Subsystem of 521097.5 (emmamglass/PATHGENN), a genome-scale metabolic model of Capnocytophaga ochracea DSM 7271. It holds 13 reactions and 16 genes.
The model file names no subsystems; reactions are grouped by the subsystem or pathway that their identifiers have in BiGG, VMH, KEGG or MetaCyc, so a group may be only a fragment of its pathway.
The model names genes by KEGG entries, such as coc:Coch_2057. These are probably homologs, not this organism's own genes.

reaction | equation | compartment | EC | gene rule | PMID
2-Dehydro-3-deoxy-D-octonate-8-phosphate | H2O + Phosphoenolpyruvate + D-Arabinose5-phosphate => Phosphate + 3-Deoxy-D-manno-octulosonate8-phosphate | cytosol | 2.5.1.55, 4.1.2.16 | coc:Coch_2057 | -
3-Deoxy-Manno-Octulosonate-8-Phosphatase | 3-Deoxy-D-manno-octulosonate8-phosphate + H2O => Phosphate + KDO | cytosol | 3.1.3.45 | coc:Coch_1610 | -
CTP:3-deoxy-D-manno-octulosonate cytidylyltransferase | KDO + CTP => CMP-KDO + PPi + H+ | cytosol | 2.7.7.38 | coc:Coch_0027 or lyj:FKV23_08795 | -
Cmp-3-Deoxy-D-Manno-Oct-2-Ulosonate:(Kdo)-Lipid Iva 3-Deoxy-D-Manno-Oct-2-Ulosonate Transferase | KDO-lipid IV(A) + CMP-KDO <=> kdo2-lipid iva + CMP + H+ | cytosol | 2.4.99.13 | coc:Coch_0689 | -
LAUROYLACYLTRAN-RXN | kdo2-lipid iva + Dodecanoyl-ACP <=> Lauroyl-KDO2-lipid IV(A) + ACP | cytosol | 2.3.1.-, 2.3.1.241 | gph:GEMMAAP_10880 or coc:Coch_0299 | -
Endotoxin Synthesis (myristoyl transferase) | kdo2-lipid a + ACP <=> Lauroyl-KDO2-lipid IV(A) + Myristoyl-ACP | cytosol | 2.3.1.- | btrh:F543_17070 | -
(R)-3-Hydroxytetradecanoly-[Acyl-Carrier-Protein]:Udp-N-Acetyl-Glucosamine 3-O-(3-Hydroxytetradecanoyl)Transferase | UDP-N-acetylglucosamine + H+ + HMA <=> UDP-3-O-(beta-hydroxymyristoyl)-N-acetylglucosamine + ACP | cytosol | 2.3.1.129 | coc:Coch_1757 | -
LpxC deacetylase | H2O + UDP-3-O-(beta-hydroxymyristoyl)-N-acetylglucosamine <=> Acetate + UDP-3-O-(beta-hydroxymyristoyl)-D-glucosamine | cytosol | 3.5.1.108 | coc:Coch_1756 | -
(3R)-3-Hydroxymyristoyl-[Acyl-Carrier Protein]:Udp-3-O-[(3R)-3-Hydroxymyristoyl]-Alpha-D-Glucosamine N-Acetyltransferase | UDP-2,3-bis(3-hydroxytetradecanoyl)glucosamine + ACP <=> UDP-3-O-(beta-hydroxymyristoyl)-D-glucosamine + HMA | cytosol | 2.3.1.191 | coc:Coch_1755 or coc:Coch_1759 | -
Cmp-3-Deoxy-D-Manno-Oct-2-Ulosonate:Lipid Iva 3-Deoxy-D-Manno-Oct-2-Ulosonate Transferase | Lipid IV(A) + CMP-KDO <=> KDO-lipid IV(A) + CMP + H+ | cytosol | 2.4.99.12 | coc:Coch_0689 | -
Udp-2,3-Diacylglucosamine Pyrophosphatase | H2O + UDP-2,3-bis(3-hydroxytetradecanoyl)glucosamine => 2 H+ + UMP + Lipid X | cytosol | 3.6.1.54 | coc:Coch_0614 | -
Udp-2,3-Bis(3-Hydroxytetradecanoyl)Glucosamine:2,3-Bis-(3-Hydroxytetradecanoyl)-Alpha-D-Glucosaminyl-1-Phosphate 2,3-Bis(3-Hydroxytetradecanoyl)-Glucosaminyltransferase | UDP-2,3-bis(3-hydroxytetradecanoyl)glucosamine + Lipid X <=> Lipid A disaccharide + UDP | cytosol | 2.4.1.182 | bacc:BRDCF_p905 or coc:Coch_2192 | -
Lipid-A 4'-Kinase | ATP + Lipid A disaccharide <=> ADP + H+ + Lipid IV(A) | cytosol | 2.7.1.130 | coc:Coch_0181 | -

Genes: btrh:F543_17070, coc:Coch_0027, lyj:FKV23_08795, coc:Coch_1757, coc:Coch_1610, coc:Coch_2057, coc:Coch_0689, gph:GEMMAAP_10880, coc:Coch_0299, bacc:BRDCF_p905, coc:Coch_2192, coc:Coch_1755, coc:Coch_1759, coc:Coch_0614, coc:Coch_1756, coc:Coch_0181